One subsystem of CLIB215 (cdanielmachado/yeast_36_strains), a genome-scale metabolic model of Saccharomyces cerevisiae S288C: 6 reactions and 4 genes.
The model file names no subsystems; reactions are grouped by the subsystem or pathway that their identifiers have in BiGG, VMH, KEGG or MetaCyc, so a group may be only a fragment of its pathway.

1. Fatty acyl CoA synthase  n C80CoA   lumped reaction, EC 2.3.1.86
   Acetyl-CoA + 9 H+ + 3 Malonyl CoA + 6 NADPH -> 3 CO2 + 3 CoA + 3 H2O + 6 NADP+ + Octanoyl-CoA (n-C8:0CoA)  (cytosol)
   Genes: ACC1 [YNR016C] and ACB1 [YGR037C] and FAS2 [YPL231W] and FAS1 [YKL182W]

2. Fatty acyl CoA synthase  n C100CoA, EC 2.3.1.86
   3 H+ + Malonyl CoA + 2 NADPH + Octanoyl-CoA (n-C8:0CoA) -> CO2 + CoA + Decanoyl-CoA (n-C10:0CoA) + H2O + 2 NADP+  (cytosol)
   Genes: ACC1 [YNR016C] and ACB1 [YGR037C] and FAS2 [YPL231W] and FAS1 [YKL182W]

3. Fatty acyl CoA synthase  n C120CoA, EC 2.3.1.86
   Decanoyl-CoA (n-C10:0CoA) + 3 H+ + Malonyl CoA + 2 NADPH -> CO2 + CoA + Dodecanoyl-CoA (n-C12:0CoA) + H2O + 2 NADP+  (cytosol)
   Genes: ACC1 [YNR016C] and ACB1 [YGR037C] and FAS2 [YPL231W] and FAS1 [YKL182W]

4. Fatty acyl CoA synthase  n C140CoA, EC 2.3.1.86
   Dodecanoyl-CoA (n-C12:0CoA) + 3 H+ + Malonyl CoA + 2 NADPH -> CO2 + CoA + H2O + 2 NADP+ + Tetradecanoyl-CoA (n-C14:0CoA)  (cytosol)
   Genes: ACC1 [YNR016C] and ACB1 [YGR037C] and FAS2 [YPL231W] and FAS1 [YKL182W]

5. Fatty acyl CoA synthase  n C160CoA, EC 2.3.1.86
   3 H+ + Malonyl CoA + 2 NADPH + Tetradecanoyl-CoA (n-C14:0CoA) -> CO2 + CoA + H2O + 2 NADP+ + Palmitoyl-CoA (n-C16:0CoA)  (cytosol)
   Genes: ACC1 [YNR016C] and ACB1 [YGR037C] and FAS2 [YPL231W] and FAS1 [YKL182W]

6. Fatty acyl CoA synthase  n C180CoA, EC 2.3.1.86
   3 H+ + Malonyl CoA + 2 NADPH + Palmitoyl-CoA (n-C16:0CoA) -> CO2 + CoA + H2O + 2 NADP+ + Stearoyl-CoA (n-C18:0CoA)  (cytosol)
   Genes: ACC1 [YNR016C] and ACB1 [YGR037C] and FAS2 [YPL231W] and FAS1 [YKL182W]

Genes: ACC1, ACB1, FAS2, FAS1

Subsystem: Fatty acid elongation